# Caprolactam degradation - Mycobacterium avium subsp. paratuberculosis MAP4
KEGG pathway mao00930
Organism: Mycobacterium avium subsp. paratuberculosis MAP4 (Prokaryotes > Bacteria > Actinomycetota > Mycobacterium)
Derived from the reference map by orthology, which does not show that the pathway is active here.
Only part of this genome's gene assignments is listed here.
Class: Metabolism > Xenobiotics biodegradation and metabolism

Reactions
- Cyclohexanone => epsilon-Caprolactone. Cyclohexanone + Oxygen + NADPH + H+ <=> epsilon-Caprolactone + NADP+ + H2O (R02231, EC 1.14.13.22). Catalysed by cyclohexanone monooxygenase: MAP4_0179, MAP4_0267.
- epsilon-Caprolactone => 6-Hydroxyhexanoic acid. epsilon-Caprolactone + H2O <=> 6-Hydroxyhexanoic acid (R03751, EC 3.1.1.83). Catalysed by epsilon-lactone hydrolase: MAP4_1625.
- Adipyl-CoA => 5-Carboxy-2-pentenoyl-CoA. Adipyl-CoA + FAD <=> 5-Carboxy-2-pentenoyl-CoA + FADH2 (R06943, EC 1.3.99.-). Catalysed by acyl-CoA dehydrogenase: MAP4_1414.
- 5-Carboxy-2-pentenoyl-CoA => (3S)-3-Hydroxyadipyl-CoA. 5-Carboxy-2-pentenoyl-CoA + H2O <=> (3S)-3-Hydroxyadipyl-CoA (R06942, EC 4.2.1.17). Catalysed by enoyl-CoA hydratase: MAP4_0711, MAP4_1517, MAP4_2656, MAP4_2840; 3-hydroxyacyl-CoA dehydrogenase / enoyl-CoA hydratase / 3-hydroxybutyryl-CoA epimerase: MAP4_2117, MAP4_3069.
- (3S)-3-Hydroxyadipyl-CoA => 3-Oxoadipyl-CoA. (3S)-3-Hydroxyadipyl-CoA + NAD+ <=> 3-Oxoadipyl-CoA + NADH + H+ (R06941, EC 1.1.1.35). Catalysed by 3-hydroxyacyl-CoA dehydrogenase / enoyl-CoA hydratase / 3-hydroxybutyryl-CoA epimerase: MAP4_2117, MAP4_3069.
- Cyclohexane => Cyclohexanol. Cyclohexane + Oxygen + NADH + H+ <=> Cyclohexanol + NAD+ + H2O (R06945, EC 1.14.15.3). Catalysed by alkane 1-monooxygenase: MAP4_0418.
